Cardiolipin Biosynthesis CL(a-13:0/a-17:0/a-13:0/i-16:0) (SMP0044317, PW045221)

Organism: Homo sapiens
Category: Disease

Summary:
Cardiolipin (CL) is an important component of the inner mitochondrial membrane where it constitutes about 20% of the total lipid composition. It is essential for the optimal function of numerous enzymes that are involved in mitochondrial energy metabolism. (Wikipedia) Cardiolipin biosynthesis occurs mainly in the mitochondria, but there also exists an alternative synthesis route for CDP-diacylglycerol that takes place in the endoplasmic reticulum. This second route may supplement this pathway. All membrane-localized enzymes are coloured dark green in the image. First, dihydroxyacetone phosphate (or glycerone phosphate) from glycolysis is used by the cytosolic enzyme glycerol-3-phosphate dehydrogenase [NAD(+)] to synthesize sn-glycerol 3-phosphate. Second, the mitochondrial outer membrane enzyme glycerol-3-phosphate acyltransferase esterifies an acyl-group to the sn-1 position of sn-glycerol 3-phosphate to form 1-acyl-sn-glycerol 3-phosphate (lysophosphatidic acid or LPA). Third, the enzyme 1-acyl-sn-glycerol-3-phosphate acyltransferase converts LPA into phosphatidic acid (PA or 1,2-diacyl-sn-glycerol 3-phosphate) by esterifying an acyl-group to the sn-2 position of the glycerol backbone. PA is then transferred to the inner mitochondrial membrane to continue cardiolipin synthesis. Fourth, magnesium-dependent phosphatidate cytidylyltransferase catalyzes the conversion of PA into CDP-diacylglycerol. Fifth, CDP-diacylglycerol--glycerol-3-phosphate 3-phosphatidyltransferase synthesizes phosphatidylglycerophosphate (PGP). Sixth, phosphatidylglycerophosphatase and protein-tyrosine phosphatase dephosphorylates PGP to form phosphatidylglycerol (PG). Last, cardiolipin synthase catalyzes the synthesis of cardiolipin by transferring a phosphatidyl group from a second CDP-diacylglycerol to PG. It requires a divalent metal cation cofactor. Newly synthesized cardiolipins undergo remodeling, a process carried out by the enzyme tafazzin. A mutated tafazzin gene disrupts this post-synthetic remodeling and causes Barth syndrome (BTHS), an X-linked human disease (PMID: 16973164). BTHS patients seem to lack acyl specificity and consequently, many potential cardiolipin species can exist (PMID: 16226238).

Proteins:
Phosphatidate cytidylyltransferase 2 (CDS2, O95674); Cardiolipin synthase (CRLS1, Q9UJA2); CDP-diacylglycerol--glycerol-3-phosphate 3-phosphatidyltransferase, mitochondrial (PGS1, Q32NB8); Glycerol-3-phosphate acyltransferase 1, mitochondrial (GPAM, Q9HCL2); Glycerol-3-phosphate dehydrogenase [NAD(+)], cytoplasmic (GPD1, P21695); Phosphatidylglycerophosphatase and protein-tyrosine phosphatase 1 (PTPMT1, Q8WUK0); 1-acyl-sn-glycerol-3-phosphate acyltransferase epsilon (AGPAT5, Q9NUQ2)

Metabolites:
Anteisoheptadecanoyl-CoA; Anteisotridecanoyl-CoA; CDP-DG(a-13:0/a-17:0); CDP-DG(a-13:0/i-16:0); CL(a-13:0/a-17:0/a-13:0/i-16:0); Coenzyme A; Cytidine monophosphate; Cytidine triphosphate; Dihydroxyacetone phosphate; Glycerol 3-phosphate; Hydrogen Ion; LPA(a-13:0/0:0); NAD; NADH; PA(a-13:0/a-17:0); PG(a-13:0/a-17:0); PGP(a-13:0/a-17:0); Phosphate; Pyrophosphate; Water

Reactions:
1. NADH + Dihydroxyacetone phosphate + Hydrogen Ion => NAD + Glycerol 3-phosphate; enzyme: Glycerol-3-phosphate dehydrogenase [NAD(+)], cytoplasmic (GPD1)
2. Anteisotridecanoyl-CoA + Glycerol 3-phosphate => Coenzyme A + LPA(a-13:0/0:0); enzyme: Glycerol-3-phosphate acyltransferase 1, mitochondrial (GPAM)
3. Anteisoheptadecanoyl-CoA + LPA(a-13:0/0:0) => Coenzyme A + PA(a-13:0/a-17:0); enzyme: 1-acyl-sn-glycerol-3-phosphate acyltransferase epsilon (AGPAT5)
4. Cytidine triphosphate + PA(a-13:0/a-17:0) => CDP-DG(a-13:0/a-17:0) + Pyrophosphate; enzyme: Phosphatidate cytidylyltransferase 2 (CDS2); EC 2.7.7.41
5. CDP-DG(a-13:0/a-17:0) + Glycerol 3-phosphate => Cytidine monophosphate + PGP(a-13:0/a-17:0); enzyme: CDP-diacylglycerol--glycerol-3-phosphate 3-phosphatidyltransferase, mitochondrial (PGS1); EC 2.7.8.5
6. Water + PGP(a-13:0/a-17:0) => PG(a-13:0/a-17:0) + Phosphate; enzyme: Phosphatidylglycerophosphatase and protein-tyrosine phosphatase 1 (PTPMT1)
7. PG(a-13:0/a-17:0) + CDP-DG(a-13:0/i-16:0) => Cytidine monophosphate + CL(a-13:0/a-17:0/a-13:0/i-16:0); enzyme: Cardiolipin synthase (CRLS1)

Linked pathways:
Glycolysis via Dihydroxyacetone phosphate

References:
PMID 16678169, PMID 21173190, PMID 22409430, PMID 18238778, PMID 16460752, PMID 24549054, PMID 7772607, PMID 14702039, PMID 17974005